AGORA2 Pseudomonas putida DOT T1E: Nucleotide interconversion
Organism: Pseudomonas putida DOT T1E
60 reactions and 37 genes.
Reactions are grouped by the subsystem they have in other AGORA2 strains.

1. Adenylate Kinase, EC 2.7.4.3
   AMP + ATP <=> 2 ADP  (cytoplasm)
   Genes: 1196325.3.2889_17.peg
   Rhea 12976; KEGG R00127; MetaNetX MNXR95450

2. adenylate kinase (Inorganic triphosphate), EC 2.7.4.3
   AMP + triphosphate(5-) <=> ADP + Diphosphate  (cytoplasm)
   Genes: T1E_RS14895
   MetaNetX MNXR480

3. Adentylate Kinase (GTP), EC 2.7.4.10, 2.7.4.4
   AMP + GTP <=> ADP + GDP  (cytoplasm)
   Genes: 1196325.3.2889_17.peg
   MetaNetX MNXR95452

4. Adenylate Cyclase, EC 4.6.1.1
   ATP => 3,5-cyclic AMP(1-) + Diphosphate  (cytoplasm)
   Genes: T1E_RS22355 or T1E_RS22540 or T1E_RS22540 or T1E_RS22355
   Rhea 15392; KEGG R00089; MetaNetX MNXR95444

5. ADPribose Diphosphatase, EC 3.6.1.13
   ADPribose + Water => AMP + 2 proton + alpha-D-Ribose 5-phosphate  (cytoplasm)
   Genes: T1E_RS06145
   MetaNetX MNXR95480

6. Adenylosuccinate Synthase, EC 6.3.4.4
   L-aspartate + GTP + IMP => N6-(1,2-Dicarboxyethyl)-AMP + GDP + 2 proton + hydrogenphosphate  (cytoplasm)
   Genes: 1196325.3.2590.peg
   Rhea 15756; KEGG R01135; MetaNetX MNXR95495

7. AMP nucleosidase, EC 3.2.2.4
   AMP + Water => Adenine + alpha-D-Ribose 5-phosphate  (cytoplasm)
   Genes: T1E_RS25165
   MetaNetX MNXR68363

8. Purine-Nucleoside Phosphorylase (Adenosine), EC 2.4.2.1
   Adenosine + hydrogenphosphate <=> Adenine + alpha-D-Ribose 1-phosphate  (cytoplasm)
   Genes: T1E_RS22690
   Rhea 27645; KEGG R01561; MetaNetX MNXR103343

9. Purine-Nucleoside Phosphorylase (Xanthosine), EC 2.4.2.-, 2.4.2.1
   hydrogenphosphate + xanthosine <=> alpha-D-Ribose 1-phosphate + Xanthine  (cytoplasm)
   Genes: T1E_RS22690
   Rhea 27641; KEGG R02297; MetaNetX MNXR103349

10. Ap4A hydrolase, EC 3.6.1.41
   P(1),P(4)-bis(5-adenosyl) tetraphosphate(4-) + Water => 2 ADP + 2 proton  (cytoplasm)
   Genes: T1E_RS11035
   MetaNetX MNXR734

11. 3, 5-Bisphosphate Nucleotidase, EC 3.1.3.7, 3.1.3.97
   Water + adenosine 3,5-bismonophosphate(4-) => AMP + hydrogenphosphate  (cytoplasm)
   Genes: T1E_RS12730
   Rhea 10043; KEGG R00188; MetaNetX MNXR96321

12. Cytidylate Kinase (CMP), EC 2.7.4.14, 2.7.4.25
   ATP + CMP <=> ADP + CDP  (cytoplasm)
   Genes: T1E_RS15365
   Rhea 11603; KEGG R00512; MetaNetX MNXR97047

13. adenylate kinase (CTP)
   AMP + CTP <=> ADP + CDP  (cytoplasm)
   Genes: 1196325.3.2889_17.peg

14. Nucleoside-Diphosphate Kinase (ATP:CDP), EC 2.7.4.6
   ATP + CDP <=> ADP + CTP  (cytoplasm)
   Genes: T1E_RS21175
   Rhea 25240; KEGG R00570; MetaNetX MNXR101936

15. dCTP deaminase, EC 3.5.4.13
   CTP + Water + proton => Ammonium + UTP  (cytoplasm)
   Genes: T1E_RS09480
   MetaNetX MNXR82167

16. CTP Synthase (NH3), EC 6.3.4.2
   ATP + Ammonium + UTP => ADP + CTP + 2 proton + hydrogenphosphate  (cytoplasm)
   Genes: T1E_RS25345
   Rhea 16600; KEGG R00571; MetaNetX MNXR96944

17. Nucleoside-Diphosphate Kinase (ATP:UDP), EC 2.7.4.6
   ATP + UDP <=> ADP + UTP  (cytoplasm)
   Genes: 1196325.3.4129_16.peg
   Rhea 25101; KEGG R00156; MetaNetX MNXR101935

18. Uridine triphosphate:AMP phosphotransferase, EC 2.7.4.10
   AMP + UTP <=> ADP + UDP  (cytoplasm)
   Genes: 1196325.3.2889_17.peg
   MetaNetX MNXR73615

19. Ribonucleoside-Diphosphate Reductase (CDP), EC 1.17.4.1
   CDP + Reduced thioredoxin => dCDP + Water + Oxidized thioredoxin  (cytoplasm)
   Genes: T1E_RS20505 or T1E_RS20500
   KEGG R02024; MetaNetX MNXR104064

20. adenylate kinase (dCTP)
   AMP + dCTP <=> ADP + dCDP  (cytoplasm)
   Genes: 1196325.3.2889_17.peg

21. Cytidylate Kinase (dCMP), EC 2.7.4.13, 2.7.4.14, 2.7.4.25
   ATP + dCMP <=> ADP + dCDP  (cytoplasm)
   Genes: T1E_RS15365
   Rhea 25097; KEGG R01665; MetaNetX MNXR97053

22. Nucleoside-Diphosphate Kinase (ATP:dCDP), EC 2.7.4.6
   ATP + dCDP <=> ADP + dCTP  (cytoplasm)
   Genes: T1E_RS21175
   Rhea 27681; KEGG R02326; MetaNetX MNXR101939

23. dCTP deaminase, EC 3.5.4.13
   dCTP + Water + proton => dUTP + Ammonium  (cytoplasm)
   Genes: T1E_RS09480
   Rhea 22683; KEGG R02325; MetaNetX MNXR97201

24. adenylate kinase (dUTP)
   AMP + dUTP <=> ADP + dUDP  (cytoplasm)
   Genes: 1196325.3.2889_17.peg

25. Nucleoside-Diphosphate Kinase (ATP:dUDP), EC 2.7.4.6
   ATP + dUDP <=> ADP + dUTP  (cytoplasm)
   Genes: T1E_RS21175
   Rhea 28585; KEGG R02331; MetaNetX MNXR101938

26. Deoxyguanylate Kinase (dGMP:ATP), EC 2.7.4.12, 2.7.4.13, 2.7.4.8
   ATP + dGMP <=> ADP + dGDP  (cytoplasm)
   Genes: T1E_RS26105 or T1E_RS20425
   Rhea 12700; KEGG R02090; MetaNetX MNXR97320

27. adenylate kinase (dGTP)
   AMP + dGTP <=> ADP + dGDP  (cytoplasm)
   Genes: 1196325.3.2889_17.peg

28. Nucleoside-Diphosphate Kinase (ATP:dGDP), EC 2.7.4.6
   ATP + dGDP <=> ADP + dGTP  (cytoplasm)
   Genes: T1E_RS21175
   Rhea 27693; KEGG R01857; MetaNetX MNXR96118

29. Deoxyuridine Phosphorylase, EC 2.4.2.1, 2.4.2.2, 2.4.2.3, 2.4.2.4
   Deoxyuridine + hydrogenphosphate <=> 2-Deoxy-D-ribose 1-phosphate + uracil  (cytoplasm)
   Genes: T1E_RS22690
   Rhea 22827; KEGG R02484; MetaNetX MNXR97818

30. IMP Dehydrogenase, EC 1.1.1.205
   Water + IMP + Nicotinamide adenine dinucleotide => proton + Nicotinamide adenine dinucleotide - reduced + Xanthosine 5-phosphate  (cytoplasm)
   Genes: 1196325.3.1998_19.peg
   Rhea 11711; KEGG R01130; MetaNetX MNXR100830

31. GMP Synthase, EC 6.3.5.2
   ATP + L-glutamine + Water + Xanthosine 5-phosphate => AMP + L-glutamate + GMP + 2 proton + Diphosphate  (cytoplasm)
   Genes: 1196325.3.1997_17.peg
   Rhea 11683; KEGG R01231; MetaNetX MNXR100384

32. Guanylate Kinase (GMP:ATP), EC 2.7.4.8
   ATP + GMP <=> ADP + GDP  (cytoplasm)
   Genes: T1E_RS26105 or T1E_RS20425
   Rhea 20783; KEGG R00332; MetaNetX MNXR100144

33. guanylate kinase (GMPdATP), EC 2.7.4.8
   dATP + GMP <=> dADP + GDP  (cytoplasm)
   Genes: T1E_RS20425 or T1E_RS26105
   MetaNetX MNXR69139

34. adenylate kinase (dATP)
   AMP + dATP <=> ADP + dADP  (cytoplasm)
   Genes: 1196325.3.2889_17.peg

35. Nucleoside-Diphosphate Kinase (ATP:dADP), EC 2.7.4.6
   ATP + dADP <=> ADP + dATP  (cytoplasm)
   Genes: T1E_RS21175
   Rhea 27677; KEGG R01137; MetaNetX MNXR101940

36. ATP:AMP Phosphotransferase Ec:2.7.4.11
   ATP + dAMP(2-) <=> ADP + dADP  (cytoplasm)
   Genes: T1E_RS14895
   MetaNetX MNXR68634

37. 5-Nucleotidase (GMP), EC 3.1.3.5
   GMP + Water => Guanosine + hydrogenphosphate  (cytoplasm)
   Genes: T1E_RS01375 or T1E_RS17240
   Rhea 27717; KEGG R01227; MetaNetX MNXR100381

38. Guanosine ribohydrolase, EC 3.2.2.1
   Guanosine + Water => Guanine + D-ribose  (cytoplasm)
   Genes: T1E_RS17460
   MetaNetX MNXR69180

39. 5-Nucleotidase (XMP), EC 3.1.3.5
   Water + Xanthosine 5-phosphate => hydrogenphosphate + xanthosine  (cytoplasm)
   Genes: T1E_RS01375 or T1E_RS17240
   Rhea 28533; KEGG R02719; MetaNetX MNXR102029

40. Xanthosine hydrolase, EC 3.2.2.8
   Water + xanthosine => D-ribose + Xanthine  (cytoplasm)
   Genes: T1E_RS17460
   MetaNetX MNXR70077

41. Inosine hydrolase, EC 3.2.2.8
   Water + Inosine => Hypoxanthine + D-ribose  (cytoplasm)
   Genes: T1E_RS17460
   MetaNetX MNXR69281

42. hypoxanthine dehydrogenase, EC 1.17.1.4
   Water + Hypoxanthine + Nicotinamide adenine dinucleotide => proton + Nicotinamide adenine dinucleotide - reduced + Xanthine  (cytoplasm)
   Genes: T1E_RS01570 or T1E_RS27895 or T1E_RS03820 or T1E_RS03815 or T1E_RS03815
   Rhea 24673; KEGG R01768; MetaNetX MNXR100747

43. Nucleoside-Diphosphate Kinase (ATP:GDP), EC 2.7.4.6
   ATP + GDP <=> ADP + GTP  (cytoplasm)
   Genes: T1E_RS21175
   Rhea 27689; KEGG R00330; MetaNetX MNXR96119

44. 5-Nucleotidase (dAMP), EC 3.1.3.5, 3.1.3.89
   dAMP(2-) + Water => 2-deoxyadenosine + hydrogenphosphate  (cytoplasm)
   Genes: T1E_RS17240 or T1E_RS01375
   Rhea 29374; KEGG R02088; MetaNetX MNXR102036

45. Deoxyadenosine Deaminase, EC 3.5.4.4
   2-deoxyadenosine + Water + proton => Deoxyinosine + Ammonium  (cytoplasm)
   Genes: T1E_RS19100
   Rhea 28193; KEGG R02556; MetaNetX MNXR97076

46. 5-Nucleotidase (AMP), EC 3.1.3.5
   AMP + Water => Adenosine + hydrogenphosphate  (cytoplasm)
   Genes: T1E_RS01375 or T1E_RS17240
   Rhea 29378; KEGG R00183; MetaNetX MNXR102037

47. 5-Nucleotidase (dGMP), EC 3.1.3.5, 3.1.3.89
   dGMP + Water => Deoxyguanosine + hydrogenphosphate  (cytoplasm)
   Genes: T1E_RS01375 or T1E_RS17240
   Rhea 29382; KEGG R01968; MetaNetX MNXR102038

48. guanosine-3,5-bis(diphosphate) 3-diphosphatase, EC 3.1.7.2
   Water + Guanosine 3,5-bis(diphosphate) => GDP + Diphosphate  (cytoplasm)
   Genes: T1E_RS18635 or T1E_RS20390 or T1E_RS17525
   MetaNetX MNXR69771

49. Ribonucleoside-Diphosphate Reductase (ADP), EC 1.17.4.1
   ADP + Reduced thioredoxin => dADP + Water + Oxidized thioredoxin  (cytoplasm)
   Genes: T1E_RS20505 or T1E_RS20500
   KEGG R02017; MetaNetX MNXR104060

50. Ribonucleoside-Diphosphate Reductase (GDP), EC 1.17.4.1
   GDP + Reduced thioredoxin => dGDP + Water + Oxidized thioredoxin  (cytoplasm)
   Genes: T1E_RS20505 or T1E_RS20500
   KEGG R02019; MetaNetX MNXR104062

51. Ribonucleoside-Diphosphate Reductase (UDP), EC 1.17.4.1
   Reduced thioredoxin + UDP => dUDP + Water + Oxidized thioredoxin  (cytoplasm)
   Genes: T1E_RS20505 or T1E_RS20500
   KEGG R02018; MetaNetX MNXR104066

52. Sulfate Adenylyltransferase, EC 2.7.7.4
   ATP + proton + sulfate => 5-adenylyl sulfate(2-) + Diphosphate  (cytoplasm)
   Genes: 1196325.3.568_10.peg or 1196325.3.569_9.peg
   KEGG R00529; MetaNetX MNXR104240

53. Adenylyl-Sulfate Kinase, EC 2.7.1.25
   5-adenylyl sulfate(2-) + ATP => ADP + proton + Phosphoadenosine phosphosulfate  (cytoplasm)
   Genes: 1196325.3.569_9.peg
   Rhea 24155; KEGG R00509; MetaNetX MNXR95159

54. Thymidylate Synthase, EC 2.1.1.45
   dUMP + 5,10-Methylenetetrahydrofolate => 7,8-Dihydrofolate + dTMP  (cytoplasm)
   Genes: 1196325.3.4444_20.peg
   KEGG R02101; MetaNetX MNXR104889

55. DTMP Kinase, EC 2.7.4.12, 2.7.4.13, 2.7.4.9
   ATP + dTMP => ADP + dTDP  (cytoplasm)
   Genes: T1E_RS06680 or T1E_RS27700
   Rhea 13520; KEGG R02094; MetaNetX MNXR97804

56. adenylate kinase (dTTP)
   AMP + dTTP <=> ADP + dTDP  (cytoplasm)
   Genes: 1196325.3.2889_17.peg

57. Nucleoside-Diphosphate Kinase (ATP:dTDP), EC 2.7.4.6
   ATP + dTDP <=> ADP + dTTP  (cytoplasm)
   Genes: T1E_RS21175
   Rhea 27685; KEGG R02093; MetaNetX MNXR101937

58. UMP Kinase, EC 2.7.4.14, 2.7.4.22, 2.7.4.4
   ATP + UMP <=> ADP + UDP  (cytoplasm)
   KEGG R00158; MetaNetX MNXR105118

59. ITPcytidine 5-phosphotransferase, EC 2.7.4.14
   Cytidine + ITP(3-) => CMP + proton + IDP(3-)  (cytoplasm)
   Genes: T1E_RS15365
   MetaNetX MNXR73711

60. Nucleoside-Diphosphate Kinase (ATP:IDP), EC 2.7.4.6
   ATP + IDP(3-) <=> ADP + ITP(3-)  (cytoplasm)
   Genes: T1E_RS21175
   Rhea 30350; KEGG R00722; MetaNetX MNXR101941